Transport, Inner Membrane in Buchnera aphidicola str. Sg (Schizaphis graminum)
Subsystem of KBase model GCF_000007365.1, a genome-scale metabolic model of Buchnera aphidicola str. Sg (Schizaphis graminum). It holds 13 reactions and 4 genes.
The model file names no subsystems; reactions are grouped by the subsystem or pathway that their identifiers have in BiGG, VMH, KEGG or MetaCyc, so a group may be only a fragment of its pathway.

1. D-glucosamine transport via PEP:Pyr PTS (rxn05569_c0)
   Phosphoenolpyruvate [cytosol] + GLUM [extracellular space] <=> Pyruvate [cytosol] + D-Glucosamine phosphate [cytosol]
   Genes: ptsI

2. D-fructose transport via PEP:Pyr PTS (rxn05560_c0)
   Phosphoenolpyruvate [cytosol] + D-Fructose [extracellular space] <=> Pyruvate [cytosol] + D-fructose-1-phosphate [cytosol]
   Genes: ptsI

3. mannitol transport via PEP:Pyr PTS (rxn05617_c0)
   Phosphoenolpyruvate [cytosol] + D-Mannitol [extracellular space] <=> Pyruvate [cytosol] + D-mannitol-1-phosphate [cytosol]
   Genes: BUSG_RS02910 and ptsI

4. maltose transport via PEP:Pyr PTS (rxn05607_c0)
   Phosphoenolpyruvate [cytosol] + Maltose [extracellular space] <=> Pyruvate [cytosol] + maltose-6-phosphate [cytosol]
   Genes: ptsI

5. sucrose transport via PEP:Pyr PTS (rxn05655_c0)
   Phosphoenolpyruvate [cytosol] + Sucrose [extracellular space] <=> Pyruvate [cytosol] + 6-Phosphosucrose [cytosol]
   Genes: ptsI

6. Galactitol transport via PEP:Pyr PTS (rxn05567_c0)
   Phosphoenolpyruvate [cytosol] + Dulcose [extracellular space] <=> Pyruvate [cytosol] + Galactitol 1-phosphate [cytosol]
   Genes: ptsI

7. N-Acetyl-D-glucosamine transport via PEP:Pyr PTS (rxn05485_c0)
   Phosphoenolpyruvate [cytosol] + N-Acetyl-D-glucosamine [extracellular space] <=> Pyruvate [cytosol] + N-Acetyl-D-glucosamine 6-phosphate [cytosol]
   Genes: ptsI

8. arbutin transport via PEP:Pyr PTS (rxn05501_c0)
   Phosphoenolpyruvate [cytosol] + Ursin [extracellular space] <=> Pyruvate [cytosol] + Arbutin-6P [cytosol]
   Genes: ptsI

9. D-sorbitol transport via PEP:Pyr PTS (rxn10184_c0)
   Phosphoenolpyruvate [cytosol] + Sorbitol [extracellular space] <=> Pyruvate [cytosol] + Sorbitol 6-phosphate [cytosol]
   Genes: ptsI

10. D-mannose transport via PEP:Pyr PTS (rxn05610_c0)
   Phosphoenolpyruvate [cytosol] + D-Mannose [extracellular space] <=> Pyruvate [cytosol] + D-mannose-6-phosphate [cytosol]
   Genes: ptsI

11. D-glucose transport via PEP:Pyr PTS (rxn05226_c0)
   D-Glucose [extracellular space] + Phosphoenolpyruvate [cytosol] <=> Pyruvate [cytosol] + D-glucose-6-phosphate [cytosol]
   Genes: (crr and ptsG) or (crr and ptsG and ptsI)

12. trehalose transport via PEP:Pyr PTS (rxn02005_c0)
   Phosphoenolpyruvate [cytosol] + TRHL [extracellular space] <=> Pyruvate [cytosol] + Trehalose 6-phosphate [cytosol]
   Genes: ptsI

13. manganese transport in via proton symport (rxn05618_c0), EC 2.A.55.-.-
   Mn2+ [extracellular space] + H+ [extracellular space] => Mn2+ [cytosol] + H+ [cytosol]